ethylmalonyl-CoA pathway in an organism or community that the file does not name
Subsystem of filtered-Reactions.tbl (DriesClose/Validation-PaRMMoSaHN), a genome-scale metabolic model of an organism or community that the file does not name. It holds 11 reactions and 3 genes.

1. Acetyl-CoA:acetyl-CoA C-acetyltransferase (rxn00178_c0), EC 2.3.1.16, 2.3.1.9
   2 Acetyl-CoA <=> CoA + Acetoacetyl-CoA  (cytosol)
   Genes: MAHDIM_08525 or MAHDIM_10125
   KEGG R00238; MetaNetX MNXR95194

2. (R)-3-Hydroxybutanoyl-CoA:NADP+ oxidoreductase (rxn01453_c0), EC 1.1.1.36
   H+ + NADPH + Acetoacetyl-CoA => NADP + (R)-3-Hydroxybutanoyl-CoA  (cytosol)
   Genes: MAHDIM_04620
   KEGG R01977; MetaNetX MNXR107256

3. (S)-3-Hydroxybutanoyl-CoA:NADP+ oxidoreductase (rxn03861_c0), EC 1.1.1.36
   2 H+ + NADPH + Acetoacetyl-CoA => NADP + 3-Hydroxybutanoyl-CoA  (cytosol)
   Genes: MAHDIM_04620
   KEGG R05576; MetaNetX MNXR109694

4. 3_Hydroxybutyryl_CoA_reductase (rxn11381_c0), EC 1.1.1.36
   NAD + M_3_Hydroxybutyryl_CoA <=> 2 H+ + NADH + Acetoacetyl-CoA  (cytosol)
   Genes: MAHDIM_04620

5. butanoyl-CoA:acetyl-CoA C-butanoyltransferase (rxn00874_c0), EC 2.3.1.9, 2.3.1.16
   Acetyl-CoA + Butyryl-CoA <=> CoA + 3-Oxohexanoyl-CoA  (cytosol)
   Genes: MAHDIM_08525 or MAHDIM_10125
   KEGG R01177; MetaNetX MNXR95196

6. (3R)-3-Hydroxyacyl-CoA:NADP+ oxidoreductase (rxn12770_c0), EC 1.1.1.36
   H+ + NADPH + 3-Oxohexanoyl-CoA <=> NADP + (R)-Hydroxyhexanoyl-CoA  (cytosol)
   Genes: MAHDIM_04620

7. (3R)-3-Hydroxyacyl-CoA:NADP+ oxidoreductase (rxn06038_c0), EC 1.1.1.36
   NADP + (R)-3-Hydroxyacyl-CoA <=> H+ + NADPH + 3-Oxoacyl-CoA  (cytosol)
   Genes: MAHDIM_04620
   KEGG R01779; MetaNetX MNXR107165

8. (3R)-3-Hydroxyacyl-CoA:NADP+ oxidoreductase (rxn12767_c0), EC 1.1.1.36
   H+ + NADPH + 3-Oxodecanoyl-CoA <=> NADP + (R)-Hydroxydecanoyl-CoA  (cytosol)
   Genes: MAHDIM_04620

9. (R)-Hydroxyacyl-CoA:NADP oxidoreductase (rxn12768_c0), EC 1.1.1.36
   H+ + NADPH + 3-Oxododecanoyl-CoA <=> NADP + (R)-3-Hydroxydodecanoyl-CoA  (cytosol)
   Genes: MAHDIM_04620

10. (3R)-3-Hydroxyacyl-CoA:NADP+ oxidoreductase (rxn12769_c0), EC 1.1.1.36
   H+ + NADPH + 3-Oxotetradecanoyl-CoA <=> NADP + (R)-3-hydroxytetradecanoyl-coa  (cytosol)
   Genes: MAHDIM_04620

11. (3R)-3-Hydroxyacyl-CoA:NADP+ oxidoreductase (rxn12771_c0), EC 1.1.1.36
   H+ + NADPH + 3-Oxooctanoyl-CoA <=> NADP + (R)-Hydroxyoctanoyl-CoA  (cytosol)
   Genes: MAHDIM_04620